A KEGG organism pathway
Organism: Klebsiella pneumoniae subsp. pneumoniae KPNIH24 (Prokaryotes > Bacteria > Enterobacteria > Klebsiella)
The steps and any description are KEGG's general ones. This genome's genes are matched to them by orthology.

[Reaction sequence 1]
1) D-Erythrose 4-phosphate <=> 4-Phospho-D-erythronate. D-Erythrose 4-phosphate + NAD+ + H2O <=> 4-Phospho-D-erythronate + NADH + H+ (R01825, EC 1.2.1.72). Catalysed by D-erythrose 4-phosphate dehydrogenase: gapA (KPNIH24_06770).
2) 4-Phospho-D-erythronate <=> 2-Oxo-3-hydroxy-4-phosphobutanoate. 4-Phospho-D-erythronate + NAD+ <=> 2-Oxo-3-hydroxy-4-phosphobutanoate + NADH + H+ (R04210, EC 1.1.1.290). Catalysed by erythronate-4-phosphate dehydrogenase: KPNIH24_09775.
3) 2-Oxo-3-hydroxy-4-phosphobutanoate <=> O-Phospho-4-hydroxy-L-threonine. O-Phospho-4-hydroxy-L-threonine + 2-Oxoglutarate <=> 2-Oxo-3-hydroxy-4-phosphobutanoate + L-Glutamate (R05085, EC 2.6.1.52). Catalysed by phosphoserine aminotransferase: KPNIH24_19690.
4) O-Phospho-4-hydroxy-L-threonine => 2-Amino-3-oxo-4-phosphonooxybutyrate. O-Phospho-4-hydroxy-L-threonine + NAD+ <=> 2-Amino-3-oxo-4-phosphonooxybutyrate + NADH + H+ (R05681, EC 1.1.1.262). Catalysed by 4-hydroxythreonine-4-phosphate dehydrogenase: pdxA (KPNIH24_03880).
5) 2-Amino-3-oxo-4-phosphonooxybutyrate => 3-Amino-2-oxopropyl phosphate. 2-Amino-3-oxo-4-phosphonooxybutyrate <=> 3-Amino-2-oxopropyl phosphate + CO2 (R07406, EC 1.1.1.262). Catalysed by 4-hydroxythreonine-4-phosphate dehydrogenase: pdxA.
6) 3-Amino-2-oxopropyl phosphate => Pyridoxine phosphate. 3-Amino-2-oxopropyl phosphate + 1-Deoxy-D-xylulose 5-phosphate <=> Pyridoxine phosphate + Orthophosphate + 2 H2O (R05838, EC 2.6.99.2). Catalysed by pyridoxine 5-phosphate synthase: KPNIH24_08875.
7) Pyridoxine phosphate => Pyridoxal phosphate. Pyridoxine phosphate + Oxygen <=> Hydrogen peroxide + Pyridoxal phosphate (R00278, EC 1.4.3.5). Catalysed by pyridoxamine 5'-phosphate oxidase: KPNIH24_13660.

[Further reactions]
  O-Phospho-4-hydroxy-L-threonine => 4-Hydroxy-L-threonine. O-Phospho-4-hydroxy-L-threonine + H2O <=> 4-Hydroxy-L-threonine + Orthophosphate (R05086, EC 4.2.3.1). Catalysed by threonine synthase: KPNIH24_03650.
  Pyridoxal => Pyridoxal phosphate. ATP + Pyridoxal <=> ADP + Pyridoxal phosphate (R00174, EC 2.7.1.35). Catalysed by pyridoxine kinase: KPNIH24_13670, pdxK (KPNIH24_09485).
  Pyridoxine <=> Pyridoxal. Pyridoxine + Oxygen <=> Pyridoxal + Hydrogen peroxide (R01711, EC 1.4.3.5). Catalysed by pyridoxamine 5'-phosphate oxidase: KPNIH24_13660.
  Pyridoxine => Pyridoxine phosphate. ATP + Pyridoxine <=> ADP + Pyridoxine phosphate (R01909, EC 2.7.1.35). Catalysed by pyridoxine kinase: KPNIH24_13670, pdxK.
  Pyridoxamine phosphate => Pyridoxal phosphate. Pyridoxamine phosphate + H2O + Oxygen <=> Pyridoxal phosphate + Ammonia + Hydrogen peroxide (R00277, EC 1.4.3.5). Catalysed by pyridoxamine 5'-phosphate oxidase: KPNIH24_13660.
  Pyridoxamine <=> Pyridoxal. Pyridoxamine + H2O + Oxygen <=> Pyridoxal + Ammonia + Hydrogen peroxide (R01710, EC 1.4.3.5). Catalysed by pyridoxamine 5'-phosphate oxidase: KPNIH24_13660.
  Pyridoxamine => Pyridoxamine phosphate. ATP + Pyridoxamine <=> ADP + Pyridoxamine phosphate (R02493, EC 2.7.1.35). Catalysed by pyridoxine kinase: KPNIH24_13670, pdxK.

This pathway is Vitamin B6 metabolism - Klebsiella pneumoniae subsp. pneumoniae KPNIH24.
KEGG pathway kph00750
Class: Metabolism > Metabolism of cofactors and vitamins

[Modules complete in this genome]
  Pyridoxal phosphate biosynthesis, erythrose-4P => pyridoxal-P (M00124)
